Lactobacillus coryniformis subsp. coryniformis strain CRL 1001 (Tjmoutinho/Lactobacillus), a genome-scale metabolic model of Loigolactobacillus coryniformis: subsystems with one or two reactions
The model file names no subsystems; reactions are grouped by the subsystem or pathway that their identifiers have in BiGG, VMH, KEGG or MetaCyc, so a group may be only a fragment of its pathway.

S-adenosyl-L-methionine cycle I
- S-Ribosylhomocysteine -> Homocysteine + 4-5-dihydroxy-2-3-pentanedione in the cytosol. S-ribosylhomocysteine lyase (EC 4.4.1.21), encoded by 115541_._4_._peg_._2591.

superpathway of purines degradation in plants
- H2O + H+ + Guanosine <-> NH3 + Xanthosine in the cytosol. Guanosine aminohydrolase (EC 3.5.4.15), encoded by 115541_._4_._peg_._14.

homospermidine biosynthesis
- Putrescine + Spermidine <-> 1,3-Propanediamine + Homospermidine in the cytosol. Spermidine:putrescine 4-aminobutyltransferase (propane-1,3-diamine-forming) (EC 2.5.1.44, 2.5.1.45), encoded by 115541_._4_._peg_._3309.

superpathway of (Kdo)2-lipid A biosynthesis
- D-Arabinose5-phosphate <-> D-Ribulose5-phosphate in the cytosol. D-arabinose-5-phosphate aldose-ketose-isomerase (EC 5.3.1.13), encoded by 115541_._4_._peg_._945 or 115541_._4_._peg_._946.

Ethylbenzene degradation
- H2O + 2-Hydroxy-6-oxo-octa-2,4-dienoate <-> H+ + Propionate + Oxopent-4-enoate in the cytosol. 2-Hydroxy-6-oxo-octa-2,4-dienoate acylhydrolase (EC 3.7.1.-), encoded by 115541_._4_._peg_._2387.

(aminomethyl)phosphonate degradation
- H2O + PPi -> 2 Phosphate + H+ in the cytosol. diphosphate phosphohydrolase (EC 3.6.1.1), encoded by 115541_._4_._peg_._2051.

Tropane, piperidine and pyridine alkaloid biosynthesis
- 2 Putrescine <-> NH3 + Homospermidine in the cytosol. Putrescine:putrescine 4-aminobutyltransferase (ammonia-forming) (EC 2.5.1.44), encoded by 115541_._4_._peg_._3309.

beta-Alanine metabolism
- H2O + N-Acetyl-beta-alanine <-> Acetate + beta-Alanine in the cytosol. N-Acetyl-beta-alanine amidohydrolase (EC 3.5.1.21), encoded by 115541_._4_._peg_._2744.
- beta-Alanyl-CoA <-> NH3 + Acrylyl-CoA in the cytosol. beta-alanyl-CoA ammonia-lyase (acryloyl-CoA-forming) (EC 4.3.1.6), encoded by 115541_._4_._peg_._399.

Phosphonate and phosphinate metabolism
- CTP + Ciliatine <-> PPi + H+ + CMPciliatine in the cytosol. CTP:ethanolamine-phosphate cytidylyltransferase (EC 2.7.7.14), encoded by 115541_._4_._peg_._1256.

iron reduction and absorption
- NAD + H+ + 2 Fe2+ <-> NADH + 2 fe3 in the cytosol. Fe2+:NAD+ oxidoreductase (EC 1.16.1.7), encoded by 115541_._4_._peg_._70.

pyruvate fermentation to opines
- H2O + NAD + beta-Alanopine <-> NADH + Pyruvate + H+ + beta-Alanine in the cytosol. N-(D-1-carboxyethyl)-beta-alanine:NAD+ oxidoreductase (beta-alanine-forming) (EC 1.5.1.26), encoded by 115541_._4_._peg_._1693.

fructan biosynthesis
- 2 Sucrose <-> D-Glucose + 1F-beta-D-Fructosylsucrose in the cytosol. sucrose:sucrose 1'-beta-D-fructosyltransferase (EC 2.4.1.99), encoded by 115541_._4_._peg_._2763 or 115541_._4_._peg_._3467.

glycerol degradation I
- Glycerol [cytosol] <-> Glycerol [extracellular]. glycerol transport in/out via diffusion reversible, encoded by 115541_._4_._peg_._1046 or 115541_._4_._peg_._2373 or 115541_._4_._peg_._563 or 115541_._4_._peg_._564 or 115541_._4_._peg_._767.

citrate lyase activation
- ATP + Dephospho-CoA <-> Adenine + 2'-(5''-triphosphoribosyl)-3'-dephospho-CoA in the cytosol. ATP:3'-dephospho-CoA 5-triphosphoribosyltransferase (EC 2.4.2.52, 2.7.8.25), encoded by 115541_._4_._peg_._1526.

Sphingolipid metabolism
- Neu5Ac + Cerebroside <-> H2O + GM4 in the cytosol. Acylneuraminyl hydrolase (EC 3.2.1.18), encoded by 115541_._4_._peg_._977 or 115541_._4_._peg_._981 or 115541_._4_._peg_._982.

Clavulanic acid biosynthesis
- L-Arginine + Glyceraldehyde3-phosphate <-> Phosphate + H+ + L-N2-(2-Carboxyethyl)arginine in the cytosol. rxn03762 (EC 2.5.1.66), encoded by 115541_._4_._peg_._1539 or 115541_._4_._peg_._670 or 115541_._4_._peg_._671.

Synthesis and degradation of ketone bodies
- H2O + Acetyl-CoA + Acetoacetyl-CoA -> CoA + H+ + HMG-CoA in the cytosol. acetyl-CoA:acetoacetyl-CoA C-acetyltransferase (thioester-hydrolysing, carboxymethyl-forming) (EC 2.3.3.10, 4.1.3.5), encoded by 115541_._4_._peg_._3103 or 115541_._4_._peg_._3104.

Arachidonic acid metabolism
- 2 GSH + 15(S)-HPETE <-> H2O + Oxidized glutathione + 15(S)-HETE in the cytosol. Glutathione: 15-HPETE oxidoreductase (EC 1.11.1.9), encoded by 115541_._4_._peg_._2216.
- 2 GSH + 5(S)-HPETE <-> H2O + Oxidized glutathione + 5-HETE in the cytosol. Glutathione: 5-HPETE oxidoreductase (EC 1.11.1.9), encoded by 115541_._4_._peg_._2216.

Ether lipid metabolism
- CMP + 2 H+ + Plasmenylethanolamine <-> CDPethanolamine + 1-Alkenyl-2-acylglycerol in the cytosol. rxn07261 (EC 2.7.8.1), encoded by 115541_._4_._peg_._2328 or 115541_._4_._peg_._2329.
- CDPethanolamine + 1-Alkyl-2-acylglycerol <-> CMP + 2 H+ + 1-Alkyl-2-acylglycerophosphoethanolamine in the cytosol. CDPethanolamine:1-alkyl-2-acylglycerol ethanolaminephosphotransferase (EC 2.7.8.1), encoded by 115541_._4_._peg_._2328 or 115541_._4_._peg_._2329.

succinoglycan biosynthesis
- UDP-galactose + Undecaprenylphosphate <-> UMP + alpha-D-Galactosyl-diphosphoundecaprenol in the cytosol. UDP galactose:undecaprenyl-phosphate galactose phosphotransferase (EC 2.7.8.6), encoded by 115541_._4_._peg_._3204.

Aminobenzoate degradation
- H2O + Dihydrophloroglucinol <-> H+ + 3-Hydroxy-5-oxohexanoate in the cytosol. rxn07622 (EC 3.7.1.-), encoded by 115541_._4_._peg_._2387.
- H2O + 4-Nitrophenyl phosphate -> Phosphate + PNP in the cytosol. 4-Nitrophenyl phosphate phosphohydrolase (EC 3.1.3.1, 3.1.3.2, 3.1.3.41), encoded by 115541_._4_._peg_._3182.

DDT degradation
- H2O + 6-Oxo-2-hydroxy-7-(4'-chlorophenyl)-3,8,8-trichloroocta-2E,4E,7E- trienoate <-> H+ + 2-(4'-Chlorophenyl)-3,3-dichloropropenoate + 2-Hydroxy-3-chloropenta-2,4-dienoate in the cytosol. rxn06905 (EC 3.7.1.-), encoded by 115541_._4_._peg_._2387.

Flavone and flavonol biosynthesis
- S-Adenosyl-L-methionine + Apigenin <-> S-Adenosyl-homocysteine + H+ + Acacetin in the cytosol. S-Adenosyl-L-methionine:5,7,4'-trihydroxyflavone 4'-O-methyltransferase (EC 2.1.1.75), encoded by 115541_._4_._peg_._210.

Butanoate metabolism
- ACTN <-> (S)-Acetoin in the cytosol. (R)-Acetoin racemase (EC 5.1.2.4), encoded by 115541_._4_._peg_._1090 or 115541_._4_._peg_._3199.
- ATP + CoA + Acetoacetate -> PPi + AMP + H+ + Acetoacetyl-CoA in the cytosol. Acetoacetate:CoA ligase (AMP-forming) (EC 6.2.1.16), encoded by 115541_._4_._peg_._427.

Nitrogen metabolism
- 2 H2O + NH3 + 6 Oxidizedferredoxin <-> 8 H+ + Nitrite + 6 Reducedferredoxin in the cytosol. Ammonia:ferredoxin oxidoreductase (EC 1.7.7.1), encoded by 115541_._4_._peg_._1180.
- H2O + NADP + Nitrite <-> NADPH + H+ + Nitrate in the cytosol. nitrite:NADP+ oxidoreductase (EC 1.7.1.2, 1.7.1.3), encoded by 115541_._4_._peg_._3029 or 115541_._4_._peg_._3030.

rubber biosynthesis
- Isopentenyldiphosphate + Farnesyldiphosphate -> PPi + H+ + trans,trans,cis-Geranylgeranyl diphosphate in the cytosol. Farnesyl diphosphate:Isopentenyl diphosphate farnesyl cistransferase (EC 2.5.1.-), encoded by 115541_._4_._peg_._2249.

Biotin metabolism
- H2O + Biocytin <-> L-Lysine + BIOT in the cytosol. N6-D-Biotinyl-L-lysine amidohydrolase (EC 3.5.1.12), encoded by 115541_._4_._peg_._2410.

sophoraflavanone G biosynthesis
- DMAPP + Leachianone G <-> PPi + H+ + Sophoraflavanone G in the cytosol. dimethylallyl-diphosphate:leachianone-G 2''-dimethylallyltransferase (EC 2.5.1.71), encoded by 115541_._4_._peg_._492.

glycerol degradation V
- Phosphoenolpyruvate + Glycerone <-> Pyruvate + Glycerone-phosphate in the cytosol. Phosphoenolpyruvate:glycerone phosphotransferase (EC 2.7.1.121), encoded by 115541_._4_._peg_._1851 or 115541_._4_._peg_._1851 or 115541_._4_._peg_._1852 or 115541_._4_._peg_._1854.

Fatty Acid Degradation
- NAD + 1-Alcohol <-> NADH + H+ + RCHO in the cytosol. primary_alcohol:NAD+ oxidoreductase (EC 1.1.1.1, 1.1.1.71), encoded by 115541_._4_._peg_._1211 or 115541_._4_._peg_._1440 or 115541_._4_._peg_._2559 or 115541_._4_._peg_._3259 or 115541_._4_._peg_._3487.
- 2 Acetyl-CoA -> CoA + Acetoacetyl-CoA in the cytosol. Acetyl-CoA:acetyl-CoA C-acetyltransferase (EC 2.3.1.9), no gene assigned.

heterolactic fermentation
- NAD + 6-Phospho-D-gluconate <-> NADH + CO2 + D-Ribulose5-phosphate in the cytosol. rxn11040 (EC 1.1.1.343, 1.1.1.44), encoded by 115541_._4_._peg_._103 or 115541_._4_._peg_._104 or 115541_._4_._peg_._242 or 115541_._4_._peg_._2887.

Tryptophan metabolism
- H2O + NADP + 5-(2'-Formylethyl)-4,6-dihydroxypicolinate <-> NADPH + 2 H+ + 5-(2'-Carboxyethyl)-4,6-dihydroxypicolinate in the cytosol. rxn03366 (EC 1.2.1.-), encoded by 115541_._4_._peg_._1301.
- H2O + NAD + 5-(2'-Formylethyl)-4,6-dihydroxypicolinate <-> NADH + 2 H+ + 5-(2'-Carboxyethyl)-4,6-dihydroxypicolinate in the cytosol. rxn03365 (EC 1.2.1.-), encoded by 115541_._4_._peg_._1301.

ATP biosynthesis
- ADP [cytosol] + Phosphate [cytosol] + 4 H+ [extracellular] <-> H2O [cytosol] + ATP [cytosol] + 3 H+ [cytosol]. F(1)-ATPase (EC 3.6.3.14, 7.1.2.2), encoded by (115541_._4_._peg_._1530 or 115541_._4_._peg_._1531) and (115541_._4_._peg_._1532 or 115541_._4_._peg_._1533) and (115541_._4_._peg_._1534 or 115541_._4_._peg_._1535) and 115541_._4_._peg_._1536 and 115541_._4_._peg_._1537.

adenosylcobalamin biosynthesis II (aerobic)
- S-Adenosyl-L-methionine + UroporphyrinogenIII <-> S-Adenosyl-homocysteine + H+ + Precorrin 1 in the cytosol. S-adenosyl-L-methionine:uroporphyrinogen-III C-methyltransferase (EC 2.1.1.107), encoded by 115541_._4_._peg_._2390.
- S-Adenosyl-L-methionine + Precorrin 1 <-> S-Adenosyl-homocysteine + Precorrin 2 in the cytosol. S-adenosyl-L-methionine:precorrin-1 C-methyltransferase (EC 2.1.1.107), encoded by 115541_._4_._peg_._2390.

D-Alanine metabolism
- L-Alanine <-> D-Alanine in the cytosol. alanine racemase (EC 5.1.1.1), encoded by 115541_._4_._peg_._657 or 115541_._4_._peg_._126.
- ATP + 2 D-Alanine -> ADP + Phosphate + H+ + Ala-Ala in the cytosol. D-AlanineD-Alanine ligase (ADP-forming) (EC 6.3.2.4), no gene assigned.

Dioxin degradation
- H2O + 2-Hydroxy-6-oxo-(2'-aminophenyl)-hexa-2,4-dienoate <-> H+ + Anthranilate + Oxopent-4-enoate in the cytosol. 2-Hydroxy-6-oxo-(2'-aminophenyl)-hexa-2,4-dienoate benzoylhydrolase (EC 3.7.1.-, 3.7.1.13), encoded by 115541_._4_._peg_._2387.

Lipopolysaccharide biosynthesis
- CTP + KDO -> PPi + H+ + CMP-KDO in the cytosol. CTP:3-deoxy-D-manno-octulosonate cytidylyltransferase (EC 2.7.7.38), encoded by 115541_._4_._peg_._2250.

superpathway of methylglyoxal degradation
- D-Lactate + Ubiquinone-8 -> Pyruvate + Ubiquinol-8 in the cytosol. D-lactate dehydrogenase (EC 1.1.-.-, 1.1.2.4, 1.1.5.-), encoded by 115541_._4_._peg_._2244 or 115541_._4_._peg_._3039 or 115541_._4_._peg_._900 or 115541_._4_._peg_._901 or 115541_._4_._peg_._902.

aerobic respiration I (cytochrome c)
- NADH + H+ + Ubiquinone-8 -> NAD + Ubiquinol-8 in the cytosol. dihydronicotinamide adenine dinucleotide-coenzyme Q reductase (EC 1.6.5.2, 1.6.5.3, 1.6.5.9), encoded by 115541_._4_._peg_._1906.

dibenzothiophene desulfurization
- H2O + 2'-Hydroxybiphenyl-2-sulfinate <-> Sulfite + 2-Biphenylol in the cytosol. 2'-hydroxybiphenyl-2-sulfinate sulfohydrolase (EC 3.13.1.3), encoded by 115541_._4_._peg_._2810 or 115541_._4_._peg_._2969.

Carotenoid biosynthesis
- Violaxanthin <-> Neoxanthin in the cytosol. violaxanthin-neoxanthin isomerase (epoxide-opening) (EC 5.3.99.9), encoded by 115541_._4_._peg_._3284 or 115541_._4_._peg_._3303 or 115541_._4_._peg_._917.
- 9'-cis-Neoxanthin <-> 9-cis-Violaxanthin in the cytosol. violaxanthin-neoxanthin isomerase (epoxide-opening) (EC 5.3.99.9), encoded by 115541_._4_._peg_._3284 or 115541_._4_._peg_._3303 or 115541_._4_._peg_._917.

Cyanoamino acid metabolism
- (Z)-Phenylacetaldehyde oxime <-> H2O + Benzyl cyanide in the cytosol. (Z)-phenylacetaldehyde-oxime hydro-lyase (EC 4.99.1.7), encoded by 115541_._4_._peg_._657.

ophiobolin F biosynthesis
- Isopentenyldiphosphate + Geranylgeranyl diphosphate -> PPi + H+ + pendp in the cytosol. geranylgeranyl-diphosphate:isopentenyl-diphosphate transtransferase (EC 2.5.1.81), encoded by (115541_._4_._peg_._1408 or 115541_._4_._peg_._2190 or 115541_._4_._peg_._2191 or 115541_._4_._peg_._2192) or 115541_._4_._peg_._2189.

enterobacterial common antigen biosynthesis
- UDP-N-acetylglucosamine + Undecaprenylphosphate <-> UMP + Undecaprenyl diphospho N-acetyl-glucosamine in the cytosol. UDP-N-acetyl-D-glucosamine:undecaprenyl-phosphate N-acetyl-D-glucosamine phosphotransferase (EC 2.7.8.33), encoded by 115541_._4_._peg_._1750.

Metabolism of xenobiotics by cytochrome P450
- NADH + H+ + Chloral hydrate <-> H2O + NAD + Trichloroethanol in the cytosol. Trichloroethanol:NAD+ oxidoreductase (EC 1.1.1.1), encoded by 115541_._4_._peg_._1211 or 115541_._4_._peg_._1440 or 115541_._4_._peg_._2559 or 115541_._4_._peg_._3259 or 115541_._4_._peg_._3487.

Glycerolipid metabolism
- ATP + Glycerol <-> ADP + H+ + Glycerol-3-phosphate in the cytosol. ATP:glycerol 3-phosphotransferase (EC 2.7.1.30), encoded by 115541_._4_._peg_._1043.
- NAD + Glycerol <-> NADH + H+ + D-Glyceraldehyde in the cytosol. Glycerol:NAD+ oxidoreductase (EC 1.1.1.-, 1.1.1.1, 1.1.1.21), encoded by 115541_._4_._peg_._1211 or 115541_._4_._peg_._1440 or 115541_._4_._peg_._2559 or 115541_._4_._peg_._3259 or 115541_._4_._peg_._3487.

Glycosphingolipid biosynthesis - ganglio series
- CMP-N-acetylneuraminate + GM3 <-> CMP + H+ + GD3 in the cytosol. CMP-N-acetylneuraminate:alpha-N-acetylneuraminyl-2,3-beta-D-galactoside alpha-2,8-N-acetylneuraminyltransferase (EC 2.4.99.8), encoded by 115541_._4_._peg_._1071.

L-methionine salvage from L-homocysteine
- Homocysteine + S-Methyl-L-methionine <-> 2 L-Methionine + H+ in the cytosol. S-methylmethionine homocysteine transmethylase (EC 2.1.1.10), encoded by 115541_._4_._peg_._710.

Zeatin biosynthesis
- ATP + DMAPP <-> PPi + H+ + Isopentenyl-ATP in the cytosol. 2-Isopentenyl-diphosphate:ATP delta2-isopentenyltransferase (EC 2.5.1.-, 2.5.1.112), encoded by 115541_._4_._peg_._2585.
- ADP + DMAPP <-> PPi + H+ + Isopentenyl-ADP in the cytosol. 2-Isopentenyl-diphosphate:ADP delta2-isopentenyltransferase (EC 2.5.1.-, 2.5.1.112), encoded by 115541_._4_._peg_._2585.

long-chain fatty acid activation
- ATP + CoA + ocdca -> PPi + AMP + H+ + strcoa in the cytosol. acyl-coenzyme A ligase (EC 6.2.1.3), encoded by 115541_._4_._peg_._427.
- ATP + CoA + Myristic acid -> PPi + AMP + H+ + Myristoyl-CoA in the cytosol. acyl-coenzyme A ligase (EC 6.2.1.3), encoded by 115541_._4_._peg_._427.

L-lysine biosynthesis V
- NADPH + H+ + N2-Acetyl-L-aminoadipyl-delta-phosphate -> NADP + Phosphate + N2-Acetyl-L-aminoadipate semialdehyde in the cytosol. rxn04658 (EC 1.2.1.-), encoded by 115541_._4_._peg_._1301.

Sesquiterpenoid and triterpenoid biosynthesis
- Farnesyldiphosphate <-> PPi + H+ + alpha-Farnesene in the cytosol. (2E,6E)-farnesyl-diphosphate lyase [(3E,6E)-alpha-farnesene-forming] (EC 4.2.3.46), encoded by 115541_._4_._peg_._848 or 115541_._4_._peg_._849.

Drug metabolism - other enzymes
- PRPP + 5-FU <-> PPi + 5-Fluorouridine monophosphate in the cytosol. 5-fluorouridine monophosphate:diphosphate phospho-alpha-D-ribosyl-transferase (EC 2.4.2.10), encoded by 115541_._4_._peg_._3056.
- H2O + H+ + 5'-Deoxy-5-fluorocytidine <-> NH3 + Doxifluridine in the cytosol. 5'-deoxy-5-fluorocytidine aminohydrolase (EC 3.5.4.5), encoded by 115541_._4_._peg_._1067 or 115541_._4_._peg_._271.

C5-Branched dibasic acid metabolism
- CO2 + 2-Oxobutyrate <-> H+ + Methyloxaloacetate in the cytosol. methyloxaloacetate carboxy-lyase (2-oxobutanoate-forming) (EC 4.1.1.3), encoded by 115541_._4_._peg_._2720 or 115541_._4_._peg_._2721.

sedoheptulose bisphosphate bypass
- ATP + Sedoheptulose7-phosphate <-> ADP + H+ + Sedoheptulose 1,7-bisphosphate in the cytosol. ATP:Sedoheptulose 7-phosphate 1-phosphotransferase (EC 2.7.1.11), encoded by 115541_._4_._peg_._1335 or (115541_._4_._peg_._1317 or 115541_._4_._peg_._1498 or 115541_._4_._peg_._1499).

pentose phosphate pathway (oxidative branch) I
- NADP + D-glucose-6-phosphate <-> NADPH + H+ + 6-phospho-D-glucono-1-5-lactone in the cytosol. D-glucose-6-phosphate:NADP+ 1-oxidoreductase (EC 1.1.1.363, 1.1.1.49), encoded by 115541_._4_._peg_._2560 or 115541_._4_._peg_._2561 or 115541_._4_._peg_._2562.

Monoterpenoid biosynthesis
- H2O + Geranyldiphosphate <-> PPi + H+ + Linalool in the cytosol. geranyl-diphosphate diphosphate-lyase [(3R)-linalool-forming] (EC 4.2.3.26), encoded by 115541_._4_._peg_._2696 or 115541_._4_._peg_._2697.

superpathway of pentose and pentitol degradation
- D-Arabinonate <-> H2O + 2-Dehydro-3-deoxy-D-xylonate in the cytosol. D-Arabinonate hydro-lyase (EC 4.2.1.5), encoded by 115541_._4_._peg_._1505.

L-leucine degradation I
- NAD + CoA + 4MOP -> NADH + CO2 + Isovaleryl-CoA in the cytosol. 4-methyl-2-oxopentanoate:NAD+ oxidoreductase (CoA-mehtylpropanoylating) (EC 1.2.1.25), no gene assigned.

poly(ribitol phosphate) wall teichoic acid biosynthesis I (B. subtilis)
- UDP-N-acetyl-D-mannosamine + Undecaprenyl diphospho N-acetyl-glucosamine -> UDP + N-Acetyl-beta-D-mannosaminyl-1,4-N-acetyl-D- glucosaminyldiphosphoundecaprenol in the cytosol. UDP-N-acetyl-D-mannosamine:N-acetyl-beta-D-glucosaminyldiphosphoundecaprenol beta-1,4-N-acetylmannosaminyltransferase (EC 2.4.1.187), no gene assigned.

L-isoleucine degradation I
- NAD + CoA + 3MOP -> NADH + CO2 + 2-Methylbutyryl-CoA in the cytosol. (S)-3-methyl-2-oxopentanoate:NAD+ 2-oxidoreductase (CoA-methylbutanoylating) (EC 1.2.1.-, 1.2.1.25), no gene assigned.

glycine betaine biosynthesis IV (from glycine)
- S-Adenosyl-homocysteine + H+ + BET -> S-Adenosyl-L-methionine + Dimethylglycine in the cytosol. S-adenosyl-L-methionine:N,N-dimethylglycine N-methyltransferase (EC 2.1.1.-, 2.1.1.157, 2.1.1.161), no gene assigned.
- S-Adenosyl-homocysteine + H+ + Dimethylglycine -> S-Adenosyl-L-methionine + Sarcosine in the cytosol. S-adenosyl-L-methionine:sarcosine N-methyltransferase (EC 2.1.1.-, 2.1.1.156, 2.1.1.157), no gene assigned.

superpathway of ergosterol biosynthesis I
- NADP + 2 PPi + H+ + Supraene -> NADPH + 2 Farnesyldiphosphate in the cytosol. Squalene synthase (EC 2.5.1.21), no gene assigned.